Pyruvate metabolism in Arabidopsis thaliana
Subsystem of 2018-23-05-mb-genC3 (MaryAnnBlaetke/CBM_C3_C4_Metabolism), a genome-scale metabolic model of Arabidopsis thaliana. It holds 4 reactions and 7 genes.
The model file names no subsystems; reactions are grouped by the subsystem or pathway that their identifiers have in BiGG, VMH, KEGG or MetaCyc, so a group may be only a fragment of its pathway.

- Oxaloacetate + Orthophosphate <-> Bicarbonate + Phosphoenolpyruvate in the cytosol. PEP carboxylase (EC 4.1.1.31), encoded by PPC1 [AT1G53310] or PPC2 [AT2G42600] or PPC3 [AT3G14940] or PPC4 [AT1G68750].
- ATP + Orthophosphate + Pyruvate <-> Adenosine 5-phosphate + 2 H+, proton + Phosphoenolpyruvate + Diphosphate, Pyrophosphate in the chloroplast. Pyr phosphate dikinase (EC 2.7.9.1), encoded by PPDK [AT4G15530].
- H+, proton + NADPH + Oxaloacetate <-> Malate + NADP+ in the chloroplast. Mal dehydrogenase (EC 1.1.1.82), encoded by AT5G58330.
- Malate + NADP+ -> CO2, carbon dioxide + NADPH + Pyruvate in the chloroplast. Mal dehydrogenase (EC 1.1.1.82), encoded by NADP-ME4 [AT1G79750].